Fructose and mannose metabolism in Homo sapiens
Subsystem of Generic genome-scale metabolic model of Homo sapiens (QuantitativeBiology/ai-hackathon-humangem), a genome-scale metabolic model of Homo sapiens. It holds 23 reactions and 27 genes.

1. ATP:D-glyceraldehyde 3-phosphotransferase (MAR00454), EC 2.7.1.28
   ATP + glyceraldehyde → ADP + D-glyceraldehyde 3-phosphate + H+  (cytosol)
   Evidence: PMID 12125098

2. Aldehyde Reductase (MAR02779), EC 1.1.1.21
   D-glucitol + NAD+ ⇌ glucose + H+ + NADH  (cytosol)
   Evidence: PMID 9537432

3. D-Glucitol:NADP+ 1-oxidoreductase (MAR04316), EC 1.1.1.21
   D-glucitol + NADP+ ⇌ glucose + H+ + NADPH  (cytosol)
   Genes: AKR1B1

4. D-Glucitol:NAD+ 2-oxidoreductase (MAR04315), EC 1.1.1.14
   D-glucitol + NAD+ ⇌ fructose + H+ + NADH  (cytosol)
   Genes: SORD

5. ATP:D-fructose 1-phosphotransferase (MAR04310), EC 2.7.1.3
   ATP + fructose → ADP + fructose-1-phosphate + H+  (cytosol)
   Genes: KHK
   Evidence: PMID 2996495, 7833921

6. D-fructose 1-phosphate D-glyceraldehyde-3-phosphate-lyase (MAR04356), EC 4.1.2.13
   DHAP + glyceraldehyde ⇌ fructose-1-phosphate  (cytosol)
   Genes: ALDOC or ALDOB or ALDOA
   Evidence: PMID 5114731, 5655259, 6054986

7. fructose phosphorylation (MAR04318), EC 2.7.1.-
   ATP + fructose → ADP + fructose-3-phosphate + H+  (cytosol)
   Genes: FN3K or FGGY

8. ATP:D-fructose 6-phosphotransferase (MAR04319), EC 2.7.1.1
   ATP + fructose → ADP + fructose-6-phosphate + H+  (cytosol)
   Genes: HKDC1 or HK1 or HK2 or HK3
   Evidence: PMID 16906315, 7061426, 7150652, 8717435

9. 6-phosphofructo-2-kinase (fructose-6-phosphate) (MAR04297), EC 2.7.1.105
   ATP + fructose-6-phosphate → ADP + fructose-2,6-bisphosphate + H+  (cytosol)
   Genes: PFKFB4 or PFKFB2 or PFKFB1 or PFKFB3
   Evidence: PMID 7506254, 7688733

10. beta-D-fructose-2,6-bisphosphate 2-phosphohydrolase (MAR04706), EC 3.1.3.46, 3.1.3.11
   fructose-2,6-bisphosphate + H2O → fructose-6-phosphate + Pi  (cytosol)
   Genes: TIGAR or PFKFB4 or PFKFB2 or PFKFB1 or PFKFB3
   Evidence: PMID 11245921, 12379646, 15170386, 15581487, 16316985, 2837207

11. D-mannose-6-phosphate aldose-ketose-isomerase (MAR04383), EC 5.3.1.8
   fructose-6-phosphate ⇌ mannose-6-phosphate  (cytosol)
   Genes: MPI
   Evidence: PMID 10571009, 12231825, 15033941, 2085314, 7702210, 8381960

12. D-mannose 6-phosphate 1,6-phosphomutase (MAR04385), EC 5.4.2.8
   mannose-6-phosphate → mannose-1-phosphate  (cytosol)
   Genes: PMM1 or PMM2
   Evidence: PMID 10593562, 12889654, 15361947

13. FAM20B glycosaminoglycan xylosylkinase (mannose-1-phosphate) (MAR04320), EC 2.7.1.-
   ATP + mannose-1-phosphate → ADP + D-mannose-1,6-bisphosphate + H+  (cytosol)
   Genes: FAM20B
   Evidence: PMID 10085245

14. GDP:D-mannose-1-phosphate guanylyltransferase (MAR04386), EC 2.7.7.22, 2.7.7.13
   GDP + H+ + mannose-1-phosphate → GDP-mannose + Pi  (cytosol)
   Genes: GMPPA and GMPPB
   Evidence: PMID 13876695

15. GDP-alpha-D-mannose 4,6-hydro-lyase (GDP-4-dehydro-alpha-D-rhamnose-forming) (MAR04399), EC 4.2.1.47
   GDP-mannose → GDP-4-dehydro-6-deoxy-D-mannose + H2O  (cytosol)
   Genes: GMDS
   Evidence: PMID 9893952

16. GDP-L-fucose:NADP+ 4-oxidoreductase (3,5-epimerizing) (MAR04400), EC 1.1.1.271
   GDP-4-dehydro-6-deoxy-D-mannose + H+ + NADH → GDP-L-fucose + NAD+  (cytosol)
   Genes: GFUS
   Evidence: PMID 10410995, 2428310, 9603974

17. GDP-L-fucose:NADP+ 4-oxidoreductase (3,5-epimerizing) (MAR08768), EC 1.1.1.271
   GDP-4-dehydro-6-deoxy-D-mannose + H+ + NADPH → GDP-L-fucose + NADP+  (cytosol)
   Genes: GFUS

18. GTP:alpha-D-mannose-1-phosphate guanylyltransferase (MAR04387), EC 2.7.7.13
   GTP + H+ + mannose-1-phosphate → GDP-mannose + PPi  (cytosol)
   Genes: GMPPA and GMPPB
   Evidence: PMID 10025667, 8549746, 9451026

19. FAM20B glycosaminoglycan xylosylkinase (D-glucitol) (MAR04317), EC 2.7.1.-
   ATP + D-glucitol → ADP + H+ + sorbitol-3-phosphate  (cytosol)
   Genes: FAM20B
   Evidence: PMID 2211634

20. ATP:6-deoxy-L-galactose 1-phosphotransferase (MAR04402), EC 2.7.1.52
   6-deoxy-L-galactose + ATP ⇌ ADP + H+ + L-fucose-1-phosphate  (cytosol)
   Genes: FCSK
   Evidence: PMID 12056818, 12413479

21. GTP:beta-L-fucose-1-phosphate guanylyltransferase (MAR04401), EC 2.7.7.30
   GTP + H+ + L-fucose-1-phosphate → GDP-L-fucose + PPi  (cytosol)
   Genes: FPGT
   Evidence: PMID 5646162, 6251080

22. L-fucose aldose-ketose-isomerase (MAR04403), EC 5.3.1.25
   6-deoxy-L-galactose → L-fuculose  (cytosol)
   Evidence: PMID 457669, 5050937

23. ATP:D-mannose 6-phosphotransferase (MAR04490), EC 2.7.1.1
   ATP + mannose → ADP + H+ + mannose-6-phosphate  (cytosol)
   Genes: HKDC1 or HK1 or HK2 or HK3
   Evidence: PMID 16906315, 7061426, 7150652, 8717435